One subsystem of Path2Models BMID000000140811, a genome-scale metabolic model of Ehrlichia ruminantium (strain Welgevonden): 50 reactions and 34 genes.
The model assigns no subsystems; reactions are grouped by the KEGG pathway of their KEGG reaction, so a group may be only a fragment of its pathway. Arrows are two-way because the pipeline did not curate directions.

1. ATP:D-ribose-5-phosphate diphosphotransferase, EC 2.7.6.1
   H(+) + AMP + 5-phosphoribosyl diphosphate ⇌ ATP + D-ribose 5-phosphate  (intracellular)
   Genes: prs
   KEGG R01049

2. 5-phosphoribosylamine:diphosphate phospho-alpha-D-ribosyltransferase (glutamate-amidating), EC 2.4.2.14
   H2O + L-glutamine zwitterion + 5-phosphoribosyl diphosphate ⇌ diphosphate(3-) + 5-phosphonato-D-ribosylaminium(1-) + L-glutamate  (intracellular)
   Genes: purF
   KEGG R01072

3. Xanthosine-5'-phosphate:L-glutamine amido-ligase (AMP-forming), EC 6.3.4.1, 6.3.5.2
   H2O + 5'-xanthylate(2-) + ATP + L-glutamine zwitterion ⇌ 2 H(+) + diphosphate(3-) + GMP(3-) + AMP + L-glutamate  (intracellular)
   Genes: guaA
   KEGG R01231

4. 5'-Phosphoribosylformylglycinamide:L-glutamine amido-ligase (ADP-forming), EC 6.3.5.3
   H2O + ATP + L-glutamine zwitterion + N(2)-formyl-N(1)-(5-phospho-D-ribosyl)glycinamide(2-) ⇌ H(+) + 2-(Formamido)-N1-(5-prime-phosphoribosyl)acetamidine + ADP + L-glutamate + phosphate  (intracellular)
   Genes: ERUM_RS03495 or ERUM_RS03530
   KEGG R04463

5. 2-(Formamido)-N1-(5-phosphoribosyl)acetamidine cyclo-ligase (ADP-forming), EC 6.3.3.1
   H(+) + ATP + 2-(Formamido)-N1-(5-prime-phosphoribosyl)acetamidine ⇌ H(+) + 5-amino-1-(5-phosphonato-D-ribosyl)imidazol-3-ium + ADP + phosphate  (intracellular)
   Genes: purM
   KEGG R04208

6. 5-amino-1-(5-phospho-D-ribosyl)imidazole:carbon-dioxide ligase (ADP-forming), EC 6.3.4.18
   2 H(+) + 5-carboxylatoamino-1-(5-O-phosphonato-D-ribosyl)imidazole(3-) + ADP + phosphate ⇌ ATP + 5-amino-1-(5-phosphonato-D-ribosyl)imidazol-3-ium + bicarbonate  (intracellular)
   Genes: ERUM_RS04290
   KEGG R07404

7. Xanthosine-5'-phosphate:ammonia ligase (AMP-forming), EC 6.3.4.1, 6.3.5.2
   2 H(+) + diphosphate(3-) + GMP(3-) + AMP ⇌ NH4(+) + 5'-xanthylate(2-) + ATP  (intracellular)
   Genes: guaA
   KEGG R01230

8. IMP:NAD+ oxidoreductase, EC 1.1.1.205
   H(+) + NADH(2-) + 5'-xanthylate(2-) ⇌ IMP(2-) + H2O + NAD(+)  (intracellular)
   Genes: guaB
   KEGG R01130

9. IMP:L-aspartate ligase (GDP-forming), EC 6.3.4.4
   H(+) + IMP(2-) + L-aspartate(1-) + GTP ⇌ 2 H(+) + GDP(2-) + N(6)-(1,2-dicarboxylatoethyl)-AMP(4-) + phosphate  (intracellular)
   Genes: ERUM_RS03060
   KEGG R01135

10. N6-(1,2-dicarboxyethyl)AMP AMP-lyase (fumarate-forming), EC 4.3.2.2
   AMP + fumarate(2-) ⇌ N(6)-(1,2-dicarboxylatoethyl)-AMP(4-)  (intracellular)
   Genes: purB
   KEGG R01083

11. 2'-Deoxyguanosine 5'-diphosphate:oxidized-thioredoxin 2'-oxidoreductase, EC 1.17.4.1
   thioredoxin + GDP(2-) ⇌ thioredoxin disulfide + H2O + dGDP  (intracellular)
   Genes: ERUM_RS01780 or ERUM_RS03070
   KEGG R02019

12. ATP:dGMP phosphotransferase, EC 2.7.4.12, 2.7.4.8
   dGDP + ADP ⇌ ATP + dGMP(2-)  (intracellular)
   Genes: gmk
   KEGG R02090

13. 2'-Deoxyguanosine 5'-monophosphate phosphohydrolase, EC 3.1.3.2, 3.1.3.31, 3.1.3.5, 3.1.3.6, 3.6.1.11
   H2O + dGMP(2-) ⇌ 2'-deoxyguanosine + phosphate  (intracellular)
   Genes: surE
   KEGG R01968

14. dGTP triphosphohydrolase, EC 3.1.5.1
   H2O + dGTP(3-) ⇌ H(+) + triphosphate(4-) + 2'-deoxyguanosine  (intracellular)
   Genes: ERUM_RS02040
   KEGG R01856

15. ATP:deoxyguanosine 5'-phosphotransferase, EC 2.7.1.113, 2.7.1.74
   H(+) + dGMP(2-) + ADP ⇌ ATP + 2'-deoxyguanosine  (intracellular)
   Genes: surE
   KEGG R01967

16. ATP:dGDP phosphotransferase, EC 2.7.4.6
   H(+) + ATP + dGDP ⇌ dGTP(3-) + ADP  (intracellular)
   Genes: ndk
   KEGG R01857

17. Deoxyguanosine 5'-triphosphate:DNA deoxynucleotidyltransferase (DNA-directed), EC 2.7.7.7
   diphosphate(3-) + DNA ⇌ dGTP(3-) + DNA  (intracellular)
   Genes: dnaX or polA or holA or dnaE or ERUM_RS01615 or dnaQ or dnaN
   KEGG R00376

18. dGTP:pyruvate 2-O-phosphotransferase, EC 2.7.1.40
   pyruvate + dGTP(3-) ⇌ H(+) + dGDP + phosphoenolpyruvate  (intracellular)
   Genes: ndk
   KEGG R01858

19. ATP:pyruvate 2-O-phosphotransferase, EC 2.7.1.40
   pyruvate + ATP ⇌ H(+) + ADP + phosphoenolpyruvate  (intracellular)
   Genes: ndk
   KEGG R00200

20. dATP:pyruvate 2-O-phosphotransferase, EC 2.7.1.40
   pyruvate + dATP ⇌ H(+) + dADP + phosphoenolpyruvate  (intracellular)
   Genes: ndk
   KEGG R01138

21. ATP:dADP phosphotransferase, EC 2.7.4.6
   ATP + dADP ⇌ dATP + ADP  (intracellular)
   Genes: ndk
   KEGG R01137

22. Deoxyadenosine 5'-triphosphate:DNA deoxynucleotidyltransferase (DNA-directed), EC 2.7.7.7
   diphosphate(3-) + DNA ⇌ dATP + DNA  (intracellular)
   Genes: dnaX or polA or holA or dnaE or ERUM_RS01615 or dnaQ or dnaN
   KEGG R00375

23. 2'-Deoxyadenosine 5'-diphosphate:oxidized-thioredoxin 2'-oxidoreductase, EC 1.17.4.1
   thioredoxin + ADP ⇌ thioredoxin disulfide + H2O + dADP  (intracellular)
   Genes: ERUM_RS01780 or ERUM_RS03070
   KEGG R02017

24. ATP:dAMP phosphotransferase, EC 2.7.4.11, 2.7.4.3
   dADP + ADP ⇌ ATP + dAMP  (intracellular)
   Genes: ERUM_RS03195
   KEGG R01547

25. 2'-Deoxyadenosine 5'-monophosphate phosphohydrolase, EC 3.1.3.5
   H2O + dAMP ⇌ 2'-deoxyadenosine + phosphate  (intracellular)
   Genes: surE
   KEGG R02088

26. ATP:deoxyadenosine 5'-phosphotransferase, EC 2.7.1.74, 2.7.1.76
   H(+) + dAMP + ADP ⇌ ATP + 2'-deoxyadenosine  (intracellular)
   Genes: surE
   KEGG R02089

27. GTP:pyruvate 2-O-phosphotransferase, EC 2.7.1.40
   H(+) + pyruvate + GTP ⇌ H(+) + GDP(2-) + phosphoenolpyruvate  (intracellular)
   Genes: ndk
   KEGG R00430

28. ATP:GMP phosphotransferase, EC 2.7.4.8
   H(+) + GMP(3-) + ATP ⇌ GDP(2-) + ADP  (intracellular)
   Genes: gmk
   KEGG R00332

29. polyribonucleotide:phosphate guanylyltransferase, EC 2.7.7.8
   A 3'-phosphopolynucleotide + phosphate ⇌ GDP(2-) + A 3'-phosphopolynucleotide  (intracellular)
   Genes: pnp
   KEGG R00439

30. polyribonucleotide:phosphate adenylyltransferase, EC 2.7.7.8
   A 3'-phosphopolynucleotide + phosphate ⇌ A 3'-phosphopolynucleotide + ADP  (intracellular)
   Genes: pnp
   KEGG R00437

31. ATP:polynucleotide adenylyltransferase, EC 2.7.7.19, 2.7.7.48, 2.7.7.6
   ATP + A 3'-phosphopolynucleotide ⇌ diphosphate(3-) + A 3'-phosphopolynucleotide  (intracellular)
   Genes: rpoB or rpoC or rpoZ or ERUM_RS03180
   KEGG R00435

32. GTP:RNA guanylyltransferase (DNA-directed), EC 2.7.7.48, 2.7.7.6
   A 3'-phosphopolynucleotide + GTP ⇌ diphosphate(3-) + A 3'-phosphopolynucleotide  (intracellular)
   Genes: rpoB or rpoC or rpoZ or ERUM_RS03180
   KEGG R00441

33. ATP:GDP phosphotransferase, EC 2.7.4.6, 2.7.4.8
   H(+) + GTP + ADP ⇌ ATP + GDP(2-)  (intracellular)
   Genes: ndk
   KEGG R00330

34. Inosine 5'-monophosphate phosphohydrolase, EC 3.1.3.1, 3.1.3.31, 3.1.3.5
   inosine + phosphate ⇌ IMP(2-) + H2O  (intracellular)
   Genes: surE
   KEGG R01126

35. IMP 1,2-hydrolase (decyclizing), EC 2.1.2.3, 3.5.4.10
   IMP(2-) + H2O ⇌ 5-formamido-1-(5-phospho-D-ribosyl)imidazole-4-carboxamide(2-)  (intracellular)
   Genes: purH
   KEGG R01127

36. 10-Formyltetrahydrofolate:5'-phosphoribosyl-5-amino-4-imidazolecarboxamide formyltransferase, EC 2.1.2.3
   10-formyltetrahydrofolate(2-) + 5-amino-1-(5-phospho-D-ribosyl)imidazole-4-carboxamide(2-) ⇌ 5-formamido-1-(5-phospho-D-ribosyl)imidazole-4-carboxamide(2-) + (6S)-5,6,7,8-tetrahydrofolate  (intracellular)
   Genes: purH or purN
   KEGG R04560

37. 5-formaminoimidazole-4-carboxamide-1-beta-D-ribofuranosyl 5'-monophosphate synthetase, EC 6.3.4.-
   ATP + 5-amino-1-(5-phospho-D-ribosyl)imidazole-4-carboxamide(2-) + formate ⇌ 5-formamido-1-(5-phospho-D-ribosyl)imidazole-4-carboxamide(2-) + ADP + phosphate  (intracellular)
   Genes: purH
   KEGG R06975

38. 10-Formyltetrahydrofolate:5'-phosphoribosylglycinamide formyltransferase, EC 2.1.2.2
   H(+) + N(2)-formyl-N(1)-(5-phospho-D-ribosyl)glycinamide(2-) + (6S)-5,6,7,8-tetrahydrofolate ⇌ 10-formyltetrahydrofolate(2-) + N(1)-(5-phospho-D-ribosyl)glycinamide(1-)  (intracellular)
   Genes: purN or purH
   KEGG R04325

39. 5-Phospho-D-ribosylamine:glycine ligase (ADP-forming), EC 6.3.4.13
   H(+) + N(1)-(5-phospho-D-ribosyl)glycinamide(1-) + ADP + phosphate ⇌ glycine + ATP + 5-phosphonato-D-ribosylaminium(1-)  (intracellular)
   Genes: purD
   KEGG R04144

40. Xanthosine 5'-phosphate phosphohydrolase, EC 3.1.3.5
   H2O + 5'-xanthylate(2-) ⇌ xanthosine + phosphate  (intracellular)
   Genes: surE
   KEGG R02719

41. Guanosine 5'-monophosphate phosphohydrolase, EC 3.1.3.1, 3.1.3.2, 3.1.3.25, 3.1.3.31, 3.1.3.5, 3.1.3.6, 3.6.1.11
   guanosine + phosphate ⇌ GMP(3-) + H2O  (intracellular)
   Genes: surE
   KEGG R01227

42. 1-(5'-Phosphoribosyl)-5-amino-4-(N-succinocarboxamide)-imidazole AMP-lyase, EC 4.3.2.2
   (2S)-2-[5-amino-1-(5-O-phosphonato-beta-D-ribosyl)imidazole-4-carboxamido]succinate ⇌ 5-amino-1-(5-phospho-D-ribosyl)imidazole-4-carboxamide(2-) + fumarate(2-)  (intracellular)
   Genes: purB
   KEGG R04559

43. 1-(5-Phosphoribosyl)-5-amino-4-carboxyimidazole:L-aspartate ligase (ADP-forming), EC 6.3.2.6
   H(+) + (2S)-2-[5-amino-1-(5-O-phosphonato-beta-D-ribosyl)imidazole-4-carboxamido]succinate + ADP + phosphate ⇌ ATP + L-aspartate(1-) + 5-amino-1-(5-phosphonato-D-ribosyl)imidazole-4-carboxylate  (intracellular)
   Genes: purC
   KEGG R04591

44. 5-carboxyamino-1-(5-phospho-D-ribosyl)imidazole carboxymutase, EC 5.4.99.18
   5-amino-1-(5-phosphonato-D-ribosyl)imidazole-4-carboxylate ⇌ 5-carboxylatoamino-1-(5-O-phosphonato-D-ribosyl)imidazole(3-)  (intracellular)
   Genes: purE
   KEGG R07405

45. ATP:ADP phosphatransferase, EC 2.4.2.12, 2.7.4.6, 3.6.4.10
   ATP + ADP ⇌ ATP + ADP  (intracellular)
   Genes: ndk
   KEGG R00124

46. ATP:AMP phosphotransferase, EC 2.7.4.3
   AMP + ATP ⇌ 2 ADP  (intracellular)
   Genes: ERUM_RS03195
   KEGG R00127

47. ATP:IDP phosphotransferase, EC 2.7.4.6
   H(+) + ATP + IDP ⇌ ITP(3-) + ADP  (intracellular)
   Genes: ndk
   KEGG R00722

48. ATP:dIDP phosphotransferase, EC 2.7.4.6
   dIDP + ATP ⇌ dITP + ADP  (intracellular)
   Genes: ndk
   KEGG R03530

49. ATP:adenosine 5'-phosphotransferase, EC 2.7.1.20, 2.7.1.74
   H(+) + AMP + ADP ⇌ adenosine + ATP  (intracellular)
   Genes: surE
   KEGG R00185

50. Adenosine 5'-monophosphate phosphohydrolase, EC 3.1.3.1, 3.1.3.2, 3.1.3.31, 3.1.3.5, 3.1.3.6, 3.6.1.11, 3.6.1.5, 3.6.1.9
   adenosine + phosphate ⇌ AMP + H2O  (intracellular)
   Genes: surE
   KEGG R00183

Genes: prs, ERUM_RS01780, ERUM_RS03070, purF, purD, purN, purH, purM, purB, purC, pnp, rpoB, rpoC, rpoZ, ERUM_RS03180, dnaX, polA, holA, dnaE, ERUM_RS01615, dnaQ, dnaN, ndk, ERUM_RS03195, ERUM_RS03060, surE, guaB, guaA, gmk, ERUM_RS03495, ERUM_RS03530, ERUM_RS02040, ERUM_RS04290, purE

Subsystem: Purine metabolism